Pathway: Metabolic pathways - Edwardsiella ictaluri (part 1 of 8)
KEGG pathway eic01100
Organism: Edwardsiella ictaluri (Prokaryotes > Bacteria > Enterobacteria > Edwardsiella)
Genes are placed on KEGG's reference pathway by orthology. The organism may not use every step.
Class: Pathway map

[Fatty acid biosynthesis, elongation (module M00083, complete in this genome)]
Step 1: Acetyl-[acyl-carrier protein] + Malonyl-[acyl-carrier protein] <=> Acetoacetyl-[acp]. Acetyl-[acyl-carrier protein] + Malonyl-[acyl-carrier protein] <=> Acetoacetyl-[acp] + CO2 + Acyl-carrier protein (R04355, EC 2.3.1.179, 2.3.1.41). Catalysed by 3-oxoacyl-[acyl-carrier-protein] synthase I: NT01EI_2727; 3-oxoacyl-[acyl-carrier-protein] synthase II: NT01EI_2367.
Step 2: Acetoacetyl-[acp] <=> (3R)-3-Hydroxybutanoyl-[acyl-carrier protein]. (3R)-3-Hydroxybutanoyl-[acyl-carrier protein] + NADP+ <=> Acetoacetyl-[acp] + NADPH + H+ (R04533, EC 1.1.1.100). Catalysed by 3-oxoacyl-[acyl-carrier protein] reductase: NT01EI_2369, NT01EI_2713.
Step 3: (3R)-3-Hydroxybutanoyl-[acyl-carrier protein] <=> But-2-enoyl-[acyl-carrier protein]. (3R)-3-Hydroxybutanoyl-[acyl-carrier protein] <=> But-2-enoyl-[acyl-carrier protein] + H2O (R04428, EC 4.2.1.59). Catalysed by 3-hydroxyacyl-[acyl-carrier protein] dehydratase / trans-2-decenoyl-[acyl-carrier protein] isomerase: NT01EI_1388; 3-hydroxyacyl-[acyl-carrier-protein] dehydratase: NT01EI_0849.
Step 4: But-2-enoyl-[acyl-carrier protein] <=> Butyryl-[acp]. Butyryl-[acp] + NAD+ <=> But-2-enoyl-[acyl-carrier protein] + NADH + H+ (R04429, EC 1.3.1.9). Catalysed by enoyl-[acyl-carrier protein] reductase / trans-2-enoyl-CoA reductase (NAD+): NT01EI_1823.
Step 5: Butyryl-[acp] + Malonyl-[acyl-carrier protein] <=> 3-Oxohexanoyl-[acp]. Butyryl-[acp] + Malonyl-[acyl-carrier protein] <=> 3-Oxohexanoyl-[acp] + CO2 + Acyl-carrier protein (R04952, EC 2.3.1.179, 2.3.1.41). Catalysed by 3-oxoacyl-[acyl-carrier-protein] synthase I: NT01EI_2727; 3-oxoacyl-[acyl-carrier-protein] synthase II: NT01EI_2367.
Step 6: 3-Oxohexanoyl-[acp] <=> (3R)-3-Hydroxyhexanoyl-[acyl-carrier protein]. (3R)-3-Hydroxyhexanoyl-[acyl-carrier protein] + NADP+ <=> 3-Oxohexanoyl-[acp] + NADPH + H+ (R04953, EC 1.1.1.100). Catalysed by 3-oxoacyl-[acyl-carrier protein] reductase: NT01EI_2369, NT01EI_2713.
Step 7: (3R)-3-Hydroxyhexanoyl-[acyl-carrier protein] <=> trans-Hex-2-enoyl-[acp]. (3R)-3-Hydroxyhexanoyl-[acyl-carrier protein] <=> trans-Hex-2-enoyl-[acp] + H2O (R04954, EC 4.2.1.59). Catalysed by 3-hydroxyacyl-[acyl-carrier protein] dehydratase / trans-2-decenoyl-[acyl-carrier protein] isomerase: NT01EI_1388; 3-hydroxyacyl-[acyl-carrier-protein] dehydratase: NT01EI_0849.
Step 8: trans-Hex-2-enoyl-[acp] <=> Hexanoyl-[acp]. Hexanoyl-[acp] + NAD+ <=> trans-Hex-2-enoyl-[acp] + NADH + H+ (R04955, EC 1.3.1.9). Catalysed by enoyl-[acyl-carrier protein] reductase / trans-2-enoyl-CoA reductase (NAD+): NT01EI_1823.
Step 9: Hexanoyl-[acp] + Malonyl-[acyl-carrier protein] <=> 3-Oxooctanoyl-[acp]. Hexanoyl-[acp] + Malonyl-[acyl-carrier protein] <=> 3-Oxooctanoyl-[acp] + CO2 + Acyl-carrier protein (R04957, EC 2.3.1.179, 2.3.1.41). Catalysed by 3-oxoacyl-[acyl-carrier-protein] synthase I: NT01EI_2727; 3-oxoacyl-[acyl-carrier-protein] synthase II: NT01EI_2367.
Step 10: 3-Oxooctanoyl-[acp] <=> (3R)-3-Hydroxyoctanoyl-[acyl-carrier protein]. (3R)-3-Hydroxyoctanoyl-[acyl-carrier protein] + NADP+ <=> 3-Oxooctanoyl-[acp] + NADPH + H+ (R04536, EC 1.1.1.100). Catalysed by 3-oxoacyl-[acyl-carrier protein] reductase: NT01EI_2369, NT01EI_2713.
Step 11: (3R)-3-Hydroxyoctanoyl-[acyl-carrier protein] <=> trans-Oct-2-enoyl-[acp]. (3R)-3-Hydroxyoctanoyl-[acyl-carrier protein] <=> trans-Oct-2-enoyl-[acp] + H2O (R04537, EC 4.2.1.59). Catalysed by 3-hydroxyacyl-[acyl-carrier protein] dehydratase / trans-2-decenoyl-[acyl-carrier protein] isomerase: NT01EI_1388; 3-hydroxyacyl-[acyl-carrier-protein] dehydratase: NT01EI_0849.
Step 12: trans-Oct-2-enoyl-[acp] <=> Octanoyl-[acp]. Octanoyl-[acp] + NAD+ <=> trans-Oct-2-enoyl-[acp] + NADH + H+ (R04958, EC 1.3.1.9). Catalysed by enoyl-[acyl-carrier protein] reductase / trans-2-enoyl-CoA reductase (NAD+): NT01EI_1823.
Step 13: Octanoyl-[acp] + Malonyl-[acyl-carrier protein] <=> 3-Oxodecanoyl-[acp]. Octanoyl-[acp] + Malonyl-[acyl-carrier protein] <=> 3-Oxodecanoyl-[acp] + CO2 + Acyl-carrier protein (R04960, EC 2.3.1.179, 2.3.1.41). Catalysed by 3-oxoacyl-[acyl-carrier-protein] synthase I: NT01EI_2727; 3-oxoacyl-[acyl-carrier-protein] synthase II: NT01EI_2367.
Step 14: 3-Oxodecanoyl-[acp] <=> (3R)-3-Hydroxydecanoyl-[acyl-carrier protein]. (3R)-3-Hydroxydecanoyl-[acyl-carrier protein] + NADP+ <=> 3-Oxodecanoyl-[acp] + NADPH (R04534, EC 1.1.1.100). Catalysed by 3-oxoacyl-[acyl-carrier protein] reductase: NT01EI_2369, NT01EI_2713.
Step 15: (3R)-3-Hydroxydecanoyl-[acyl-carrier protein] <=> trans-Dec-2-enoyl-[acp]. (3R)-3-Hydroxydecanoyl-[acyl-carrier protein] <=> trans-Dec-2-enoyl-[acp] + H2O (R04535, EC 4.2.1.59). Catalysed by 3-hydroxyacyl-[acyl-carrier protein] dehydratase / trans-2-decenoyl-[acyl-carrier protein] isomerase: NT01EI_1388; 3-hydroxyacyl-[acyl-carrier-protein] dehydratase: NT01EI_0849.
Step 16: trans-Dec-2-enoyl-[acp] <=> Decanoyl-[acp]. Decanoyl-[acp] + NAD+ <=> trans-Dec-2-enoyl-[acp] + NADH + H+ (R04961, EC 1.3.1.9). Catalysed by enoyl-[acyl-carrier protein] reductase / trans-2-enoyl-CoA reductase (NAD+): NT01EI_1823.
Step 17: Decanoyl-[acp] + Malonyl-[acyl-carrier protein] <=> 3-Oxododecanoyl-[acp]. Decanoyl-[acp] + Malonyl-[acyl-carrier protein] <=> 3-Oxododecanoyl-[acp] + CO2 + Acyl-carrier protein (R04963, EC 2.3.1.179, 2.3.1.41). Catalysed by 3-oxoacyl-[acyl-carrier-protein] synthase I: NT01EI_2727; 3-oxoacyl-[acyl-carrier-protein] synthase II: NT01EI_2367.
Step 18: 3-Oxododecanoyl-[acp] <=> (3R)-3-Hydroxydodecanoyl-[acyl-carrier protein]. (3R)-3-Hydroxydodecanoyl-[acyl-carrier protein] + NADP+ <=> 3-Oxododecanoyl-[acp] + NADPH + H+ (R04964, EC 1.1.1.100). Catalysed by 3-oxoacyl-[acyl-carrier protein] reductase: NT01EI_2369, NT01EI_2713.
Step 19: (3R)-3-Hydroxydodecanoyl-[acyl-carrier protein] <=> trans-Dodec-2-enoyl-[acp]. (3R)-3-Hydroxydodecanoyl-[acyl-carrier protein] <=> trans-Dodec-2-enoyl-[acp] + H2O (R04965, EC 4.2.1.59). Catalysed by 3-hydroxyacyl-[acyl-carrier protein] dehydratase / trans-2-decenoyl-[acyl-carrier protein] isomerase: NT01EI_1388; 3-hydroxyacyl-[acyl-carrier-protein] dehydratase: NT01EI_0849.
Step 20: trans-Dodec-2-enoyl-[acp] <=> Dodecanoyl-[acyl-carrier protein]. Dodecanoyl-[acyl-carrier protein] + NAD+ <=> trans-Dodec-2-enoyl-[acp] + NADH + H+ (R04724, EC 1.3.1.9). Catalysed by enoyl-[acyl-carrier protein] reductase / trans-2-enoyl-CoA reductase (NAD+): NT01EI_1823.
Step 21: Dodecanoyl-[acyl-carrier protein] + Malonyl-[acyl-carrier protein] <=> 3-Oxotetradecanoyl-[acp]. Dodecanoyl-[acyl-carrier protein] + Malonyl-[acyl-carrier protein] <=> 3-Oxotetradecanoyl-[acp] + CO2 + Acyl-carrier protein (R04726, EC 2.3.1.179, 2.3.1.41). Catalysed by 3-oxoacyl-[acyl-carrier-protein] synthase I: NT01EI_2727; 3-oxoacyl-[acyl-carrier-protein] synthase II: NT01EI_2367.
Step 22: 3-Oxotetradecanoyl-[acp] <=> (3R)-3-Hydroxytetradecanoyl-[acyl-carrier protein]. (3R)-3-Hydroxytetradecanoyl-[acyl-carrier protein] + NADP+ <=> 3-Oxotetradecanoyl-[acp] + NADPH + H+ (R04566, EC 1.1.1.100). Catalysed by 3-oxoacyl-[acyl-carrier protein] reductase: NT01EI_2369, NT01EI_2713.
Step 23: (3R)-3-Hydroxytetradecanoyl-[acyl-carrier protein] <=> trans-Tetradec-2-enoyl-[acp]. (3R)-3-Hydroxytetradecanoyl-[acyl-carrier protein] <=> trans-Tetradec-2-enoyl-[acp] + H2O (R04568, EC 4.2.1.59). Catalysed by 3-hydroxyacyl-[acyl-carrier protein] dehydratase / trans-2-decenoyl-[acyl-carrier protein] isomerase: NT01EI_1388; 3-hydroxyacyl-[acyl-carrier-protein] dehydratase: NT01EI_0849.
Step 24: trans-Tetradec-2-enoyl-[acp] <=> Tetradecanoyl-[acp]. Tetradecanoyl-[acp] + NAD+ <=> trans-Tetradec-2-enoyl-[acp] + NADH + H+ (R04966, EC 1.3.1.9). Catalysed by enoyl-[acyl-carrier protein] reductase / trans-2-enoyl-CoA reductase (NAD+): NT01EI_1823.
Step 25: Tetradecanoyl-[acp] + Malonyl-[acyl-carrier protein] <=> 3-Oxohexadecanoyl-[acp]. Tetradecanoyl-[acp] + Malonyl-[acyl-carrier protein] <=> 3-Oxohexadecanoyl-[acp] + CO2 + Acyl-carrier protein (R04968, EC 2.3.1.179, 2.3.1.41). Catalysed by 3-oxoacyl-[acyl-carrier-protein] synthase I: NT01EI_2727; 3-oxoacyl-[acyl-carrier-protein] synthase II: NT01EI_2367.
Step 26: 3-Oxohexadecanoyl-[acp] <=> (3R)-3-Hydroxypalmitoyl-[acyl-carrier protein]. (3R)-3-Hydroxypalmitoyl-[acyl-carrier protein] + NADP+ <=> 3-Oxohexadecanoyl-[acp] + NADPH + H+ (R04543, EC 1.1.1.100). Catalysed by 3-oxoacyl-[acyl-carrier protein] reductase: NT01EI_2369, NT01EI_2713.
Step 27: (3R)-3-Hydroxypalmitoyl-[acyl-carrier protein] <=> trans-Hexadec-2-enoyl-[acp]. (3R)-3-Hydroxypalmitoyl-[acyl-carrier protein] <=> trans-Hexadec-2-enoyl-[acp] + H2O (R04544, EC 4.2.1.59). Catalysed by 3-hydroxyacyl-[acyl-carrier protein] dehydratase / trans-2-decenoyl-[acyl-carrier protein] isomerase: NT01EI_1388; 3-hydroxyacyl-[acyl-carrier-protein] dehydratase: NT01EI_0849.
Step 28: trans-Hexadec-2-enoyl-[acp] <=> Hexadecanoyl-[acp]. Hexadecanoyl-[acp] + NAD+ <=> trans-Hexadec-2-enoyl-[acp] + NADH + H+ (R04969, EC 1.3.1.9). Catalysed by enoyl-[acyl-carrier protein] reductase / trans-2-enoyl-CoA reductase (NAD+): NT01EI_1823.

[Tetrahydrofolate biosynthesis, GTP => THF (module M00126, complete in this genome)]
Step 1: GTP <=> Formamidopyrimidine nucleoside triphosphate. GTP + H2O <=> Formamidopyrimidine nucleoside triphosphate (R00428, EC 3.5.4.16). Catalysed by GTP cyclohydrolase IA: NT01EI_1277.
Step 2: Formamidopyrimidine nucleoside triphosphate <=> 2,5-Diaminopyrimidine nucleoside triphosphate. Formamidopyrimidine nucleoside triphosphate + H2O <=> 2,5-Diaminopyrimidine nucleoside triphosphate + Formate (R05046, EC 3.5.4.16). Catalysed by GTP cyclohydrolase IA: NT01EI_1277.
Step 3: 2,5-Diaminopyrimidine nucleoside triphosphate <=> 2,5-Diamino-6-(5'-triphosphoryl-3',4'-trihydroxy-2'-oxopentyl)-amino-4-oxopyrimidine (R05048, EC 3.5.4.16). Catalysed by GTP cyclohydrolase IA: NT01EI_1277.
Step 4: 2,5-Diamino-6-(5'-triphosphoryl-3',4'-trihydroxy-2'-oxopentyl)-amino-4-oxopyrimidine <=> 7,8-Dihydroneopterin 3'-triphosphate. 7,8-Dihydroneopterin 3'-triphosphate + H2O <=> 2,5-Diamino-6-(5'-triphosphoryl-3',4'-trihydroxy-2'-oxopentyl)-amino-4-oxopyrimidine (R04639, EC 3.5.4.16). Catalysed by GTP cyclohydrolase IA: NT01EI_1277.
Step 5: 7,8-Dihydroneopterin 3'-triphosphate <=> Dihydroneopterin phosphate. 7,8-Dihydroneopterin 3'-triphosphate + H2O <=> Dihydroneopterin phosphate + Diphosphate (R04638, EC 3.6.1.67). Catalysed by dihydroneopterin triphosphate diphosphatase: NT01EI_1595.
Step 6: Dihydroneopterin phosphate <=> 7,8-Dihydroneopterin. Reaction R04621. No gene is listed for this step.
- Alternative to steps 5-6: 7,8-Dihydroneopterin 3'-triphosphate <=> 7,8-Dihydroneopterin. 7,8-Dihydroneopterin 3'-triphosphate + 3 H2O <=> 7,8-Dihydroneopterin + 3 Orthophosphate (R04620, EC 3.1.3.1). Catalysed by alkaline phosphatase: NT01EI_3263.
Step 7: 7,8-Dihydroneopterin <=> 6-(Hydroxymethyl)-7,8-dihydropterin. 7,8-Dihydroneopterin <=> Glycolaldehyde + 6-(Hydroxymethyl)-7,8-dihydropterin (R03504, EC 4.1.2.25). Catalysed by 7,8-dihydroneopterin aldolase/epimerase/oxygenase: NT01EI_0529.
Step 8: 6-(Hydroxymethyl)-7,8-dihydropterin <=> 6-Hydroxymethyl-7,8-dihydropterin diphosphate. ATP + 6-(Hydroxymethyl)-7,8-dihydropterin <=> AMP + 6-Hydroxymethyl-7,8-dihydropterin diphosphate (R03503, EC 2.7.6.3). Catalysed by 2-amino-4-hydroxy-6-hydroxymethyldihydropteridine diphosphokinase: NT01EI_0787.
Step 9: From the product of step 7: 6-(Hydroxymethyl)-7,8-dihydropterin <=> Dihydropteroate. 6-(Hydroxymethyl)-7,8-dihydropterin + 4-Aminobenzoate <=> Dihydropteroate + H2O (R03066, EC 2.5.1.15). Catalysed by dihydropteroate synthase: NT01EI_0460.
Step 10: From the product of step 8: 6-Hydroxymethyl-7,8-dihydropterin diphosphate <=> Dihydropteroate. 6-Hydroxymethyl-7,8-dihydropterin diphosphate + 4-Aminobenzoate <=> Diphosphate + Dihydropteroate (R03067, EC 2.5.1.15). Catalysed by dihydropteroate synthase: NT01EI_0460.
Step 11: Dihydropteroate <=> Dihydrofolate. ATP + Dihydropteroate + L-Glutamate <=> ADP + Orthophosphate + Dihydrofolate (R02237, EC 6.3.2.12, 6.3.2.17). Catalysed by dihydrofolate synthase / folylpolyglutamate synthase: NT01EI_2717.
Step 12: Dihydrofolate <=> Tetrahydrofolate. Tetrahydrofolate + NAD+ <=> Dihydrofolate + NADH + H+ (R00936, EC 1.5.1.3). Catalysed by dihydrofolate reductase: NT01EI_0693; dihydromonapterin reductase / dihydrofolate reductase: NT01EI_1953. Alternatively: Tetrahydrofolate + NADP+ <=> Dihydrofolate + NADPH + H+ (R00939, EC 1.5.1.3). Catalysed by dihydrofolate reductase: NT01EI_0693; dihydromonapterin reductase / dihydrofolate reductase: NT01EI_1953.

[De novo purine biosynthesis, PRPP + glutamine => IMP (module M00048, complete in this genome)]
Step 1: 5-Phospho-alpha-D-ribose 1-diphosphate + L-Glutamine <=> 5-Phosphoribosylamine. 5-Phosphoribosylamine + Diphosphate + L-Glutamate <=> L-Glutamine + 5-Phospho-alpha-D-ribose 1-diphosphate + H2O (R01072, EC 2.4.2.14). Catalysed by amidophosphoribosyltransferase: NT01EI_2714.
Step 2: 5-Phosphoribosylamine <=> 5'-Phosphoribosylglycinamide. ATP + 5-Phosphoribosylamine + Glycine <=> ADP + Orthophosphate + 5'-Phosphoribosylglycinamide (R04144, EC 6.3.4.13). Catalysed by phosphoribosylamine---glycine ligase: NT01EI_0185.
Step 3: 5'-Phosphoribosylglycinamide <=> 5'-Phosphoribosyl-N-formylglycinamide. 10-Formyltetrahydrofolate + 5'-Phosphoribosylglycinamide <=> Tetrahydrofolate + 5'-Phosphoribosyl-N-formylglycinamide (R04325, EC 2.1.2.2). Catalysed by phosphoribosylglycinamide formyltransferase 1: NT01EI_1190. Alternatively: Formate + ATP + 5'-Phosphoribosylglycinamide <=> ADP + Orthophosphate + 5'-Phosphoribosyl-N-formylglycinamide (R06974, EC 6.3.1.21). Catalysed by phosphoribosylglycinamide formyltransferase 2: NT01EI_1862.
Step 4: 5'-Phosphoribosyl-N-formylglycinamide <=> 2-(Formamido)-N1-(5'-phosphoribosyl)acetamidine. ATP + 5'-Phosphoribosyl-N-formylglycinamide + L-Glutamine + H2O <=> ADP + Orthophosphate + 2-(Formamido)-N1-(5'-phosphoribosyl)acetamidine + L-Glutamate (R04463, EC 6.3.5.3). Catalysed by phosphoribosylformylglycinamidine synthase: NT01EI_0886.
Step 5: 2-(Formamido)-N1-(5'-phosphoribosyl)acetamidine <=> Aminoimidazole ribotide. ATP + 2-(Formamido)-N1-(5'-phosphoribosyl)acetamidine <=> ADP + Orthophosphate + Aminoimidazole ribotide (R04208, EC 6.3.3.1). Catalysed by phosphoribosylformylglycinamidine cyclo-ligase: NT01EI_1191.
Step 6: Aminoimidazole ribotide <=> 5-Carboxyamino-1-(5-phospho-D-ribosyl)imidazole. ATP + Aminoimidazole ribotide + HCO3- <=> ADP + Orthophosphate + 5-Carboxyamino-1-(5-phospho-D-ribosyl)imidazole (R07404, EC 6.3.4.18). Catalysed by 5-(carboxyamino)imidazole ribonucleotide synthase: NT01EI_3012.
Step 7: 5-Carboxyamino-1-(5-phospho-D-ribosyl)imidazole <=> 1-(5-Phospho-D-ribosyl)-5-amino-4-imidazolecarboxylate (R07405, EC 5.4.99.18). Catalysed by 5-(carboxyamino)imidazole ribonucleotide mutase: NT01EI_3011.
Step 8: 1-(5-Phospho-D-ribosyl)-5-amino-4-imidazolecarboxylate <=> 1-(5'-Phosphoribosyl)-5-amino-4-(N-succinocarboxamide)-imidazole. ATP + 1-(5-Phospho-D-ribosyl)-5-amino-4-imidazolecarboxylate + L-Aspartate <=> ADP + Orthophosphate + 1-(5'-Phosphoribosyl)-5-amino-4-(N-succinocarboxamide)-imidazole (R04591, EC 6.3.2.6). Catalysed by phosphoribosylaminoimidazole-succinocarboxamide synthase: NT01EI_1202.
Step 9: 1-(5'-Phosphoribosyl)-5-amino-4-(N-succinocarboxamide)-imidazole <=> 1-(5'-Phosphoribosyl)-5-amino-4-imidazolecarboxamide. 1-(5'-Phosphoribosyl)-5-amino-4-(N-succinocarboxamide)-imidazole <=> Fumarate + 1-(5'-Phosphoribosyl)-5-amino-4-imidazolecarboxamide (R04559, EC 4.3.2.2). Catalysed by adenylosuccinate lyase: NT01EI_2321.
Step 10: 1-(5'-Phosphoribosyl)-5-amino-4-imidazolecarboxamide <=> 1-(5'-Phosphoribosyl)-5-formamido-4-imidazolecarboxamide. 10-Formyltetrahydrofolate + 1-(5'-Phosphoribosyl)-5-amino-4-imidazolecarboxamide <=> Tetrahydrofolate + 1-(5'-Phosphoribosyl)-5-formamido-4-imidazolecarboxamide (R04560, EC 2.1.2.3). Catalysed by phosphoribosylaminoimidazolecarboxamide formyltransferase / IMP cyclohydrolase: NT01EI_0186.
Step 11: 1-(5'-Phosphoribosyl)-5-formamido-4-imidazolecarboxamide <=> IMP. IMP + H2O <=> 1-(5'-Phosphoribosyl)-5-formamido-4-imidazolecarboxamide (R01127, EC 3.5.4.10). Catalysed by phosphoribosylaminoimidazolecarboxamide formyltransferase / IMP cyclohydrolase: NT01EI_0186.

[Pentose phosphate pathway (Pentose phosphate cycle) (module M00004, complete in this genome)]
Step 1: beta-D-Glucose 6-phosphate <=> D-Glucono-1,5-lactone 6-phosphate. beta-D-Glucose 6-phosphate + NADP+ <=> D-Glucono-1,5-lactone 6-phosphate + NADPH + H+ (R02736, EC 1.1.1.363, 1.1.1.49). Catalysed by glucose-6-phosphate 1-dehydrogenase: NT01EI_1607. Alternatively: beta-D-Glucose 6-phosphate + NAD+ <=> D-Glucono-1,5-lactone 6-phosphate + NADH + H+ (R10907, EC 1.1.1.363). Catalysed by glucose-6-phosphate 1-dehydrogenase: NT01EI_1607.
Step 2: D-Glucono-1,5-lactone 6-phosphate <=> 6-Phospho-D-gluconate. D-Glucono-1,5-lactone 6-phosphate + H2O <=> 6-Phospho-D-gluconate (R02035, EC 3.1.1.31). Catalysed by 6-phosphogluconolactonase: NT01EI_1608.
Step 3: 6-Phospho-D-gluconate <=> D-Ribulose 5-phosphate. 6-Phospho-D-gluconate + NADP+ <=> D-Ribulose 5-phosphate + CO2 + NADPH + H+ (R01528, EC 1.1.1.44). Catalysed by 6-phosphogluconate dehydrogenase: NT01EI_1320. Alternatively: 6-Phospho-D-gluconate + NAD+ <=> D-Ribulose 5-phosphate + CO2 + NADH + H+ (R10221, EC 1.1.1.343). Catalysed by 6-phosphogluconate dehydrogenase: NT01EI_1320.
Step 4: D-Ribulose 5-phosphate <=> D-Xylulose 5-phosphate (R01529, EC 5.1.3.1). Catalysed by ribulose-phosphate 3-epimerase: NT01EI_3620.
Step 5: From the product of step 3: D-Ribulose 5-phosphate <=> D-Ribose 5-phosphate. D-Ribose 5-phosphate <=> D-Ribulose 5-phosphate (R01056, EC 5.3.1.6). Catalysed by ribose 5-phosphate isomerase A: NT01EI_3362; ribose 5-phosphate isomerase B: NT01EI_1222.
Step 6: D-Ribose 5-phosphate + D-Xylulose 5-phosphate <=> Sedoheptulose 7-phosphate + D-Glyceraldehyde 3-phosphate. Sedoheptulose 7-phosphate + D-Glyceraldehyde 3-phosphate <=> D-Ribose 5-phosphate + D-Xylulose 5-phosphate (R01641, EC 2.2.1.1). Catalysed by transketolase: NT01EI_1366, NT01EI_1367, NT01EI_3370.
Step 7: Sedoheptulose 7-phosphate + D-Glyceraldehyde 3-phosphate <=> D-Erythrose 4-phosphate + D-Fructose 6-phosphate (R08575, EC 2.2.1.2). Catalysed by transaldolase: NT01EI_0665.
Step 8: D-Erythrose 4-phosphate + D-Xylulose 5-phosphate <=> D-Fructose 6-phosphate + D-Glyceraldehyde 3-phosphate. D-Fructose 6-phosphate + D-Glyceraldehyde 3-phosphate <=> D-Erythrose 4-phosphate + D-Xylulose 5-phosphate (R01067, EC 2.2.1.1). Catalysed by transketolase: NT01EI_1366, NT01EI_1367, NT01EI_3370.
Step 9: D-Fructose 6-phosphate <=> alpha-D-Glucose 6-phosphate. alpha-D-Glucose 6-phosphate <=> D-Fructose 6-phosphate (R13199, EC 5.3.1.9). Catalysed by glucose-6-phosphate isomerase: NT01EI_0210.
Step 10: alpha-D-Glucose 6-phosphate <=> beta-D-Glucose 6-phosphate (R02739, EC 5.1.3.15, 5.3.1.9). Catalysed by glucose-6-phosphate 1-epimerase: NT01EI_1640; glucose-6-phosphate isomerase: NT01EI_0210.

[Citrate cycle (TCA cycle, Krebs cycle) (module M00009, complete in this genome)]
Step 1: Acetyl-CoA + Oxaloacetate <=> Citrate. Citrate + CoA <=> Acetyl-CoA + H2O + Oxaloacetate (R00351, EC 2.3.3.1). Catalysed by citrate synthase: NT01EI_2875.
Step 2: Citrate <=> Isocitrate. Citrate <=> cis-Aconitate + H2O (R01325, EC 4.2.1.3). Catalysed by aconitate hydratase 2 / 2-methylisocitrate dehydratase: NT01EI_0763. Then: Isocitrate <=> cis-Aconitate + H2O (R01900, EC 4.2.1.3). Catalysed by aconitate hydratase 2 / 2-methylisocitrate dehydratase: NT01EI_0763. Alternatively: Citrate <=> Isocitrate (R01324, EC 4.2.1.3). Catalysed by aconitate hydratase 2 / 2-methylisocitrate dehydratase: NT01EI_0763.
Step 3: Isocitrate <=> 2-Oxoglutarate. Isocitrate + NADP+ <=> Oxalosuccinate + NADPH + H+ (R01899, EC 1.1.1.42). Catalysed by isocitrate dehydrogenase: NT01EI_2315. Then: Oxalosuccinate <=> 2-Oxoglutarate + CO2 (R00268, EC 1.1.1.42). Catalysed by isocitrate dehydrogenase: NT01EI_2315. Alternatively: Isocitrate + NADP+ <=> 2-Oxoglutarate + CO2 + NADPH + H+ (R00267, EC 1.1.1.42). Catalysed by isocitrate dehydrogenase: NT01EI_2315.
Step 4: 2-Oxoglutarate + Enzyme N6-(lipoyl)lysine => [Dihydrolipoyllysine-residue succinyltransferase] S-succinyldihydrolipoyllysine. 2-Oxoglutarate + Thiamin diphosphate <=> 3-Carboxy-1-hydroxypropyl-ThPP + CO2 (R00621, EC 1.2.4.2). Catalysed by 2-oxoglutarate dehydrogenase E1 component: NT01EI_2868. Then: 3-Carboxy-1-hydroxypropyl-ThPP + Enzyme N6-(lipoyl)lysine <=> [Dihydrolipoyllysine-residue succinyltransferase] S-succinyldihydrolipoyllysine + Thiamin diphosphate (R03316, EC 1.2.4.2). Catalysed by 2-oxoglutarate dehydrogenase E1 component: NT01EI_2868. Alternatively: 2-Oxoglutarate + Enzyme N6-(lipoyl)lysine <=> [Dihydrolipoyllysine-residue succinyltransferase] S-succinyldihydrolipoyllysine + CO2 (R01700, EC 1.2.4.2). Catalysed by 2-oxoglutarate dehydrogenase E1 component: NT01EI_2868.
Step 5: [Dihydrolipoyllysine-residue succinyltransferase] S-succinyldihydrolipoyllysine => Succinyl-CoA + Enzyme N6-(dihydrolipoyl)lysine. Succinyl-CoA + Enzyme N6-(dihydrolipoyl)lysine <=> CoA + [Dihydrolipoyllysine-residue succinyltransferase] S-succinyldihydrolipoyllysine (R02570, EC 2.3.1.61). Catalysed by 2-oxoglutarate dehydrogenase E2 component (dihydrolipoamide succinyltransferase): NT01EI_2867.
Step 6: Enzyme N6-(dihydrolipoyl)lysine <=> Enzyme N6-(lipoyl)lysine. Enzyme N6-(dihydrolipoyl)lysine + NAD+ <=> Enzyme N6-(lipoyl)lysine + NADH + H+ (R07618, EC 1.8.1.4). Catalysed by dihydrolipoyl dehydrogenase: NT01EI_0760, NT01EI_3843.
Step 7: Succinyl-CoA <=> Succinate. ATP + Succinate + CoA <=> ADP + Orthophosphate + Succinyl-CoA (R00405, EC 6.2.1.5). Catalysed by succinyl-CoA synthetase alpha subunit: NT01EI_2865; succinyl-CoA synthetase beta subunit: NT01EI_2866.
Step 8: Succinate <=> Fumarate. Quinone + Succinate <=> Hydroquinone + Fumarate (R02164, EC 1.3.5.1). Catalysed by succinate dehydrogenase flavoprotein subunit: NT01EI_2870; succinate dehydrogenase iron-sulfur subunit: NT01EI_2869; succinate dehydrogenase cytochrome b subunit: NT01EI_2872; succinate dehydrogenase membrane anchor subunit: NT01EI_2871; succinate dehydrogenase flavoprotein subunit: NT01EI_0392; succinate dehydrogenase iron-sulfur subunit: NT01EI_0391; succinate dehydrogenase subunit C: NT01EI_0390; succinate dehydrogenase subunit D: NT01EI_0389.
Step 9: Fumarate <=> (S)-Malate. (S)-Malate <=> Fumarate + H2O (R01082, EC 4.2.1.2). Catalysed by fumarate hydratase, class I: NT01EI_2386; fumarate hydratase, class II: NT01EI_2078.
Step 10: (S)-Malate <=> Oxaloacetate. (S)-Malate + NAD+ <=> Oxaloacetate + NADH + H+ (R00342, EC 1.1.1.37). Catalysed by malate dehydrogenase: NT01EI_0446.

[Valine/isoleucine biosynthesis, pyruvate => valine / 2-oxobutanoate => isoleucine (module M00019, complete in this genome)]
Step 1: Pyruvate <=> (S)-2-Acetolactate. (S)-2-Acetolactate + CO2 <=> 2 Pyruvate (R00226, EC 2.2.1.6). Catalysed by acetolactate synthase I/II/III large subunit: NT01EI_0077, NT01EI_0723; acetolactate synthase I/III small subunit: NT01EI_0724; acetolactate synthase II small subunit: NT01EI_0078.
Step 2: (S)-2-Acetolactate <=> 3-Hydroxy-3-methyl-2-oxobutanoic acid (R05071, EC 1.1.1.86). Catalysed by ketol-acid reductoisomerase: NT01EI_0083.
Step 3: 3-Hydroxy-3-methyl-2-oxobutanoic acid => (R)-2,3-Dihydroxy-3-methylbutanoate. (R)-2,3-Dihydroxy-3-methylbutanoate + NADP+ <=> 3-Hydroxy-3-methyl-2-oxobutanoic acid + NADPH + H+ (R04440, EC 1.1.1.86). Catalysed by ketol-acid reductoisomerase: NT01EI_0083.
- Alternative to steps 2-3: (S)-2-Acetolactate => (R)-2,3-Dihydroxy-3-methylbutanoate. (R)-2,3-Dihydroxy-3-methylbutanoate + NADP+ <=> (S)-2-Acetolactate + NADPH + H+ (R04439, EC 1.1.1.86). Catalysed by ketol-acid reductoisomerase: NT01EI_0083.
Step 4: (R)-2,3-Dihydroxy-3-methylbutanoate <=> 3-Methyl-2-oxobutanoic acid. (R)-2,3-Dihydroxy-3-methylbutanoate <=> 3-Methyl-2-oxobutanoic acid + H2O (R04441, EC 4.2.1.9). Catalysed by dihydroxy-acid dehydratase: NT01EI_0080.
Step 5: 3-Methyl-2-oxobutanoic acid <=> L-Valine. L-Valine + 2-Oxoglutarate <=> 3-Methyl-2-oxobutanoic acid + L-Glutamate (R01214, EC 2.6.1.42). Catalysed by branched-chain amino acid aminotransferase: NT01EI_0079.
Step 6: New starting compound: 2-Oxobutanoate <=> (S)-2-Aceto-2-hydroxybutanoate. Pyruvate + 2-Oxobutanoate <=> (S)-2-Aceto-2-hydroxybutanoate + CO2 (R08648, EC 2.2.1.6). Catalysed by acetolactate synthase I/II/III large subunit: NT01EI_0077, NT01EI_0723; acetolactate synthase I/III small subunit: NT01EI_0724; acetolactate synthase II small subunit: NT01EI_0078.
Step 7: (S)-2-Aceto-2-hydroxybutanoate <=> (R)-3-Hydroxy-3-methyl-2-oxopentanoate (R05069, EC 1.1.1.86). Catalysed by ketol-acid reductoisomerase: NT01EI_0083.
Step 8: (R)-3-Hydroxy-3-methyl-2-oxopentanoate => (R)-2,3-Dihydroxy-3-methylpentanoate. (R)-2,3-Dihydroxy-3-methylpentanoate + NADP+ <=> (R)-3-Hydroxy-3-methyl-2-oxopentanoate + NADPH + H+ (R05068, EC 1.1.1.86). Catalysed by ketol-acid reductoisomerase: NT01EI_0083.
Step 9: (R)-2,3-Dihydroxy-3-methylpentanoate <=> (S)-3-Methyl-2-oxopentanoic acid. (R)-2,3-Dihydroxy-3-methylpentanoate <=> (S)-3-Methyl-2-oxopentanoic acid + H2O (R05070, EC 4.2.1.9). Catalysed by dihydroxy-acid dehydratase: NT01EI_0080.
Step 10: (S)-3-Methyl-2-oxopentanoic acid <=> L-Isoleucine. L-Isoleucine + 2-Oxoglutarate <=> (S)-3-Methyl-2-oxopentanoic acid + L-Glutamate (R02199, EC 2.6.1.42). Catalysed by branched-chain amino acid aminotransferase: NT01EI_0079.

[Heme biosynthesis, plants and bacteria, glutamate => heme (module M00121, complete in this genome)]
Step 1: L-Glutamate <=> L-Glutamyl-tRNA(Glu). tRNA(Glu) + L-Glutamate + ATP <=> L-Glutamyl-tRNA(Glu) + Diphosphate + AMP (R05578, EC 6.1.1.17). Catalysed by glutamyl-tRNA synthetase: NT01EI_1258.
Step 2: L-Glutamyl-tRNA(Glu) <=> (S)-4-Amino-5-oxopentanoate. L-Glutamyl-tRNA(Glu) + NADPH + H+ <=> (S)-4-Amino-5-oxopentanoate + tRNA(Glu) + NADP+ (R04109, EC 1.2.1.70). Catalysed by glutamyl-tRNA reductase: NT01EI_1563.
Step 3: (S)-4-Amino-5-oxopentanoate <=> 5-Aminolevulinate. 5-Aminolevulinate <=> (S)-4-Amino-5-oxopentanoate (R02272, EC 5.4.3.8). Catalysed by glutamate-1-semialdehyde 2,1-aminomutase: NT01EI_3106.
Step 4: 5-Aminolevulinate <=> Porphobilinogen. 2 5-Aminolevulinate <=> Porphobilinogen + 2 H2O (R00036, EC 4.2.1.24). Catalysed by porphobilinogen synthase: NT01EI_0147.
Step 5: Porphobilinogen <=> Hydroxymethylbilane. 4 Porphobilinogen + H2O <=> Hydroxymethylbilane + 4 Ammonia (R00084, EC 2.5.1.61). Catalysed by hydroxymethylbilane synthase: NT01EI_0110.
Step 6: Hydroxymethylbilane <=> Uroporphyrinogen III. Hydroxymethylbilane <=> Uroporphyrinogen III + H2O (R03165, EC 4.2.1.75). Catalysed by uroporphyrinogen-III synthase: NT01EI_0109.
Step 7: Uroporphyrinogen III <=> Coproporphyrinogen III. Uroporphyrinogen III <=> Coproporphyrinogen III + 4 CO2 (R03197, EC 4.1.1.37). Catalysed by uroporphyrinogen decarboxylase: NT01EI_0180.
Step 8: Coproporphyrinogen III <=> Protoporphyrinogen IX. Coproporphyrinogen III + Oxygen <=> Protoporphyrinogen IX + 2 CO2 + 2 H2O (R03220, EC 1.3.3.3). Catalysed by coproporphyrinogen III oxidase: NT01EI_1236. Alternatively: Coproporphyrinogen III + 2 S-Adenosyl-L-methionine <=> Protoporphyrinogen IX + 2 CO2 + 2 L-Methionine + 2 5'-Deoxyadenosine (R06895, EC 1.3.98.3). Catalysed by oxygen-independent coproporphyrinogen III oxidase: NT01EI_3868.
Step 9: Protoporphyrinogen IX <=> Protoporphyrin. Protoporphyrinogen IX + 3 Quinone <=> Protoporphyrin + 3 Hydroquinone (R09489, EC 1.3.5.3). Catalysed by menaquinone-dependent protoporphyrinogen oxidase: NT01EI_0155.
Step 10: Protoporphyrin <=> Heme. Protoporphyrin + Fe2+ <=> Heme + 2 H+ (R00310, EC 4.98.1.1). Catalysed by protoporphyrin/coproporphyrin ferrochelatase: NT01EI_1124.

[Histidine biosynthesis, PRPP => histidine (module M00026, complete in this genome)]
Step 1: 5-Phospho-alpha-D-ribose 1-diphosphate <=> 1-(5-Phospho-D-ribosyl)-ATP. 1-(5-Phospho-D-ribosyl)-ATP + Diphosphate <=> ATP + 5-Phospho-alpha-D-ribose 1-diphosphate (R01071, EC 2.4.2.17). Catalysed by ATP phosphoribosyltransferase: NT01EI_2564.
Step 2: 1-(5-Phospho-D-ribosyl)-ATP <=> Phosphoribosyl-AMP. 1-(5-Phospho-D-ribosyl)-ATP + H2O <=> Phosphoribosyl-AMP + Diphosphate (R04035, EC 3.6.1.31). Catalysed by phosphoribosyl-AMP cyclohydrolase / phosphoribosyl-ATP pyrophosphohydrolase: NT01EI_2571.
Step 3: Phosphoribosyl-AMP <=> 5-(5-Phospho-D-ribosylaminoformimino)-1-(5-phosphoribosyl)-imidazole-4-carboxamide. Phosphoribosyl-AMP + H2O <=> 5-(5-Phospho-D-ribosylaminoformimino)-1-(5-phosphoribosyl)-imidazole-4-carboxamide (R04037, EC 3.5.4.19). Catalysed by phosphoribosyl-AMP cyclohydrolase / phosphoribosyl-ATP pyrophosphohydrolase: NT01EI_2571.
